A KEGG organism pathway
Organism: Escherichia coli ATCC 8739 (Prokaryotes > Bacteria > Enterobacteria > Escherichia)
Projected from a reference pathway through KEGG orthologs, so not all of it need apply to this organism.

## Interactions and regulation (reference wiring, genes placed by orthology)
* Cobamide coenzyme activates EcolC_0793 [MUT].
* Cobamide coenzyme binds EcolC_0792 [MMAA].
* EcolC_0792 [MMAA] binds EcolC_0793 [MUT].

## Genes
* EcolC_0792: LAO/AO transport system ATPase [K07588; EC 3.6.5.-]
* EcolC_0793: methylmalonyl-CoA mutase, large subunit [K01847; EC 5.4.99.2]
* EcolC_4011: methionine synthase [K00548; EC 2.1.1.13]

The pathway described above: Cobalamin transport and metabolism - Escherichia coli ATCC 8739
KEGG pathway ecl04980
Class: Organismal Systems > Digestive system
